Mismatch repair - Tenericutes bacterium MO-XQ
KEGG pathway tbm03430
Organism: Tenericutes bacterium MO-XQ (Prokaryotes > Bacteria > Mycoplasmatota > unclassified Tenericutes)
Genes are placed on KEGG's reference pathway by orthology. The organism may not use every step.
Class: Genetic Information Processing > Replication and repair

Genes
* BK010_02910: DNA mismatch repair protein MutS [K03555]
* BK010_05440: hypothetical protein [K07456]
* BK010_02915: hypothetical protein [K03572]
* BK010_00265: hypothetical protein [K03657; EC 5.6.2.4]
* BK010_00270: hypothetical protein [K03657; EC 5.6.2.4]
* BK010_04195: exodeoxyribonuclease VII large subunit [K03601; EC 3.1.11.6]
* BK010_04200: exodeoxyribonuclease VII small subunit [K03602; EC 3.1.11.6]
* BK010_06380: single-stranded DNA-binding protein [K03111]
* BK010_01720: single-stranded DNA-binding protein [K03111]
* BK010_02100: hypothetical protein [K02337; EC 2.7.7.7]
* BK010_06835: hypothetical protein [K03763; EC 2.7.7.7]
* BK010_00010: DNA polymerase III subunit beta [K02338; EC 2.7.7.7]
* BK010_10215: hypothetical protein [K02343; EC 2.7.7.7]
* BK010_02830: DNA polymerase III subunit delta [K02340; EC 2.7.7.7]
* BK010_01435: hypothetical protein [K02341; EC 2.7.7.7]
* BK010_02835: hypothetical protein [K02342; EC 2.7.7.7]
* BK010_03460: hypothetical protein [K02342; EC 2.7.7.7]
* ligA (BK010_00275): DNA ligase (NAD(+)) LigA [K01972; EC 6.5.1.2]
